AGORA2 Vibrio parahaemolyticus FORC 008: Lipopolysaccharide biosynthesis
Organism: Vibrio parahaemolyticus FORC 008
30 reactions and 16 genes.

- D-Arabinose 5-phosphate + H2O + Phosphoenolpyruvate <=> 3-Deoxy-D-manno-octulosonate 8-phosphate + phosphate in the cytosol. 3-deoxy-D-manno-octulosonic-acid 8-phosphate synthease, reversible (EC 2.5.1.55), encoded by Vibrio_parahaemolyticus_FORC_008__.RAST.CDS.2292. MetaNetX MNXR3176.
- D-Arabinose + Pyruvate => 3-Deoxy-D-manno-2-octulosonate in the cytosol. 3-Deoxy-D-manno-octulosonate synthase (EC 4.1.2.23), no gene assigned. MetaNetX MNXR7083.
- CTP + 3-Deoxy-D-manno-2-octulosonate => CMP-3-deoxy-D-manno-octulosonate + Diphosphate in the cytosol. 3-deoxy-manno-octulosonate cytidylyltransferase (EC 2.7.7.38), encoded by Vibrio_parahaemolyticus_FORC_008__.RAST.CDS.2071. MetaNetX MNXR69298.
- CMP-3-deoxy-D-manno-octulosonate + KDO-lipid IV(A) <=> CMP + H+ + KDO(2)-lipid IV(A) in the cytosol. 3-deoxy-D-manno-octulosonic acid transferase (EC 2.4.99.13), encoded by Vibrio_parahaemolyticus_FORC_008__.RAST.CDS.2805. MetaNetX MNXR3620.
- Dodecanoyl-ACP (n-C12:0ACP) + KDO(2)-lipid IV(A) => acyl carrier protein + KDO(2)-lipid IV(A) with laurate in the cytosol. Endotoxin Synthesis (lauroyl transferase) (EC 2.3.1.-), encoded by Vibrio_parahaemolyticus_FORC_008__.RAST.CDS.2803 or Vibrio_parahaemolyticus_FORC_008__.RAST.CDS.517 or Vibrio_parahaemolyticus_FORC_008__.RAST.CDS.2835 or Vibrio_parahaemolyticus_FORC_008__.RAST.CDS.1347. MetaNetX MNXR37169.
- KDO(2)-lipid IV(A) with laurate + Myristoyl-ACP (n-C14:0ACP) => acyl carrier protein + KDO(2)-lipid (A) in the cytosol. Endotoxin Synthesis (myristoyl transferase) (EC 2.3.1.-), no gene assigned. MetaNetX MNXR26675.
- ADP-L-glycero-D-manno-heptose + KDO(2)-lipid (A) => ADP + H+ + heptosyl-kdo2-lipidA in the cytosol. heptosyltransferase I (LPS core synthesis) (EC 2.4.1.-), encoded by Vibrio_parahaemolyticus_FORC_008__.RAST.CDS.2821. MetaNetX MNXR2941.
- ADP-L-glycero-D-manno-heptose + heptosyl-kdo2-lipidA => ADP + H+ + heptosyl-heptosyl-kdo2-lipidA in the cytosol. heptosyltransferase II (LPS core synthesis) (EC 2.4.1.-), encoded by Vibrio_parahaemolyticus_FORC_008__.RAST.CDS.2804. MetaNetX MNXR2942.
- ATP + heptosyl-heptosyl-kdo2-lipidA => ADP + H+ + phospho-heptosyl-heptosyl-kdo2-lipidA in the cytosol. LPS heptose kinase I (LPS core synthesis) (EC 2.7.1.166), no gene assigned. MetaNetX MNXR69227.
- ADP-L-glycero-D-manno-heptose + phospho-heptosyl-heptosyl-kdo2-lipidA => ADP + H+ + heptosyl-phospho-heptosyl-heptosyl-kdo2-lipidA in the cytosol. heptosyltransferase III (LPS core synthesis) (EC 2.4.1.-), no gene assigned. MetaNetX MNXR83108.
- ATP + heptosyl-phospho-heptosyl-heptosyl-kdo2-lipidA => ADP + H+ + phospho-heptosyl-phospho-heptosyl-heptosyl-kdo2-lipidA in the cytosol. LPS heptose kinase II (LPS core synthesis) (EC 2.7.1.167), no gene assigned. MetaNetX MNXR69228.
- CMP-3-deoxy-D-manno-octulosonate + phospho-heptosyl-phospho-heptosyl-heptosyl-kdo2-lipidA => CMP + H+ + kdo-phospho-heptosyl-phospho-heptosyl-heptosyl-kdo2-lipidA in the cytosol. 3-deoxy-D-manno-octulosonic acid transferase III (LPS core biosynthesis) (EC 2.4.99.12), no gene assigned. MetaNetX MNXR69478.
- dTDP-L-rhamnose + kdo-phospho-heptosyl-phospho-heptosyl-heptosyl-kdo2-lipidA => dTDP + H+ + inner core oligosaccharide lipid A (E coli) in the cytosol. rhamnosyltransferase I (LPS core biosynthesis) (EC 2.4.1.-), no gene assigned. MetaNetX MNXR94267.
- inner core oligosaccharide lipid A (E coli) + UDPglucose => glucosyl-inner core oligosaccharide lipid A + H+ + UDP in the cytosol. glucosyltransferase I (LPS core synthesis) (EC 2.4.1.-), no gene assigned. MetaNetX MNXR94192.
- glucosyl-inner core oligosaccharide lipid A + UDPglucose => galactosyl-glucosyl-inner core oligosaccharide lipid A + H+ + UDP in the cytosol. galactosyltransferase I (LPS core synthesis) (EC 2.4.1.-), no gene assigned. MetaNetX MNXR69104.
- galactosyl-glucosyl-inner core oligosaccharide lipid A + UDPglucose => glucosyl-galactosyl-glucosyl-inner core oligosaccharide lipid A + H+ + UDP in the cytosol. glucosyltransferase II (LPS core synthesis) (EC 2.4.1.-), no gene assigned. MetaNetX MNXR69158.
- glucosyl-galactosyl-glucosyl-inner core oligosaccharide lipid A + UDPglucose => glucosyl-glucosyl-galactosyl-glucosyl-inner core oligosaccharide lipid A + H+ + UDP in the cytosol. glucosyltransferase III (LPS core synthesis) (EC 2.4.1.-), no gene assigned. MetaNetX MNXR69159.
- ADP-L-glycero-D-manno-heptose + glucosyl-glucosyl-galactosyl-glucosyl-inner core oligosaccharide lipid A => ADP + core oligosaccharide lipid A + H+ in the cytosol. heptosyltransferase IV (LPS core synthesis) (EC 2.4.1.56), no gene assigned. MetaNetX MNXR83109.
- CMP-3-deoxy-D-manno-octulosonate + 2,3,23-Tetrakis(beta-hydroxymyristoyl)-D-glucosaminyl-1,6-beta-D-glucosamine 1,4-bisphosphate => CMP + H+ + KDO-lipid IV(A) in the cytosol. 3-deoxy-D-manno-octulosonic acid transferase (EC 2.4.99.12), encoded by Vibrio_parahaemolyticus_FORC_008__.RAST.CDS.2805. MetaNetX MNXR3619.
- Sedoheptulose 7-phosphate <=> D-Glycero-D-manno-heptose 7-phosphate in the cytosol. sedoheptulose 7-phosphate isomerase (reversible) (EC 5.3.1.-), no gene assigned. MetaNetX MNXR19002.
- ATP + D-Glycero-D-manno-heptose 7-phosphate => ADP + D-Glycero-D-manno-heptose 1,7-bisphosphate + H+ in the cytosol. D-glycero-D-manno-heptose 7-phosphate kinase (EC 2.7.1.167, 2.7.7.70), no gene assigned. MetaNetX MNXR58824.
- D-Glycero-D-manno-heptose 1,7-bisphosphate + H2O => D-Glycero-D-manno-heptose 1-phosphate + phosphate in the cytosol. D-glycero-D-manno-heptose 1,7-bisphosphate phosphatase (EC 3.1.3.82, 3.1.3.83), encoded by Vibrio_parahaemolyticus_FORC_008__.RAST.CDS.2330. MetaNetX MNXR2786.
- ATP + D-Glycero-D-manno-heptose 1-phosphate + H+ => ADP-D-glycero-D-manno-heptose + Diphosphate in the cytosol. D-glycero-D-manno-hepose 1-phosphate adenyltransferase (EC 2.7.1.167, 2.7.7.70), no gene assigned. MetaNetX MNXR74523.
- ADP-D-glycero-D-manno-heptose => ADP-L-glycero-D-manno-heptose in the cytosol. ADP-D-glycero-D-manno-heptose epimerase (EC 5.1.3.20), encoded by Vibrio_parahaemolyticus_FORC_008__.RAST.CDS.2802. MetaNetX MNXR74422.
- dTDP-4-dehydro-6-deoxy-L-mannose(2-) + H+ + NADPH <=> dTDP-L-rhamnose + NADP+ in the cytosol. dTDP-4-dehydrorhamnose reductase, reversible (EC 1.1.1.133), no gene assigned. MetaNetX MNXR69950.
- H2O + UDP-3-O-(3-hydroxytetradecanoyl)-N-acetylglucosamine => Acetate + UDP-3-O-(3-hydroxytetradecanoyl)-D-glucosamine in the cytosol. UDP-3-O-acetylglucosamine deacetylase (EC 3.5.1.108), encoded by Vibrio_parahaemolyticus_FORC_008__.RAST.CDS.2587. MetaNetX MNXR56025.
- (R)-3-Hydroxytetradecanoyl-[acyl-carrier protein] + UDP-3-O-(3-hydroxytetradecanoyl)-D-glucosamine => acyl carrier protein + H+ + UDP-2,3-bis(3-hydroxytetradecanoyl)glucosamine in the cytosol. UDP-3-O-(3-hydroxymyristoyl)glucosamine acyltransferase (EC 2.3.1.191), encoded by Vibrio_parahaemolyticus_FORC_008__.RAST.CDS.716. MetaNetX MNXR38093.
- 2,3-Bis(3-hydroxytetradecanoyl)-beta-D-glucosaminyl 1-phosphate + UDP-2,3-bis(3-hydroxytetradecanoyl)glucosamine => H+ + Lipid A Disaccharide + UDP in the cytosol. Lipid A disaccaride synthase (EC 2.4.1.182), encoded by Vibrio_parahaemolyticus_FORC_008__.RAST.CDS.719. MetaNetX MNXR55674.
- ATP + Lipid A Disaccharide => ADP + H+ + 2,3,23-Tetrakis(beta-hydroxymyristoyl)-D-glucosaminyl-1,6-beta-D-glucosamine 1,4-bisphosphate in the cytosol. Tetraacyldisaccharide 4kinase (EC 2.7.1.130), encoded by Vibrio_parahaemolyticus_FORC_008__.RAST.CDS.2073. MetaNetX MNXR5010.
- H2O + UDP-2,3-bis(3-hydroxytetradecanoyl)glucosamine => 2 H+ + 2,3-Bis(3-hydroxytetradecanoyl)-beta-D-glucosaminyl 1-phosphate + UMP in the cytosol. UDP-sugar hydrolase (EC 3.6.1.45), encoded by Vibrio_parahaemolyticus_FORC_008__.RAST.CDS.1922. MetaNetX MNXR5314.

Genes: Vibrio_parahaemolyticus_FORC_008__.RAST.CDS.2802, Vibrio_parahaemolyticus_FORC_008__.RAST.CDS.2805, Vibrio_parahaemolyticus_FORC_008__.RAST.CDS.2803, Vibrio_parahaemolyticus_FORC_008__.RAST.CDS.517, Vibrio_parahaemolyticus_FORC_008__.RAST.CDS.2835, Vibrio_parahaemolyticus_FORC_008__.RAST.CDS.1347, Vibrio_parahaemolyticus_FORC_008__.RAST.CDS.2330, Vibrio_parahaemolyticus_FORC_008__.RAST.CDS.2821, Vibrio_parahaemolyticus_FORC_008__.RAST.CDS.2804, Vibrio_parahaemolyticus_FORC_008__.RAST.CDS.2071, Vibrio_parahaemolyticus_FORC_008__.RAST.CDS.2292, Vibrio_parahaemolyticus_FORC_008__.RAST.CDS.719, Vibrio_parahaemolyticus_FORC_008__.RAST.CDS.2073, Vibrio_parahaemolyticus_FORC_008__.RAST.CDS.716, Vibrio_parahaemolyticus_FORC_008__.RAST.CDS.2587, Vibrio_parahaemolyticus_FORC_008__.RAST.CDS.1922